Enterobacter-Hormaechei (paromita98/RECONSTRUCTION-OF-GENOME-SCALE-METABOLIC-MODEL): PWY-8279
Organism: Enterobacter hormaechei
86 reactions and 11 genes.

1. Butanoate:CoA ligase (AMP-forming), EC 6.2.1.3
   ATP + CoA + Butyrate => PPi + H+ + AMP + Butyryl-CoA  (cytosol)

2. Palmitate:CoA ligase (AMP-forming), EC 6.2.1.3
   ATP + CoA + Palmitate => PPi + H+ + AMP + Palmitoyl-CoA  (cytosol)

3. FACOAL140(ISO), EC 6.2.1.3
   ATP + CoA + fa1 => PPi + AMP + fa1coa  (cytosol)

4. FACOAL150(anteiso), EC 6.2.1.3
   ATP + CoA + fa4 => PPi + AMP + fa4coa  (cytosol)

5. FACOAL150(ISO), EC 6.2.1.3
   ATP + CoA + fa3 => PPi + AMP + fa3coa  (cytosol)

6. FACOAL160(ISO), EC 6.2.1.3
   ATP + CoA + fa6 => PPi + AMP + fa6coa  (cytosol)

7. FACOAL170(anteiso), EC 6.2.1.3
   ATP + CoA + fa12 => PPi + AMP + fa12coa  (cytosol)

8. FACOAL170(ISO), EC 6.2.1.3
   ATP + CoA + fa11 => PPi + AMP + fa11coa  (cytosol)

9. (3R)-3-Hydroxybutanoyl-[acyl-carrier-protein] hydro-lyase, EC 4.2.1.59, 4.2.1.58, 4.2.1.60, 4.2.1.61
   (R)-3-Hydroxybutanoyl-[acyl-carrier protein] => H2O + But-2-enoyl-[acyl-carrier protein]  (cytosol)
   Genes: NZ_CP035385_1_1605070_1604555 or NZ_CP035385_1_828106_828558

10. 3-hydroxyacyl-[acyl-carrier-protein] dehydratase (n-C4:0), EC 4.2.1.59, 4.2.1.58, 4.2.1.60, 4.2.1.61
   (R)-3-Hydroxyacyl-[acyl-carrier protein] <=> H2O + But-2-enoyl-[acyl-carrier protein]  (cytosol)
   Genes: NZ_CP035385_1_1605070_1604555 or NZ_CP035385_1_828106_828558

11. (3R)-3-Hydroxybutanoyl-[acyl-carrier-protein] hydro-lyase, EC 4.2.1.59, 4.2.1.58, 4.2.1.60, 4.2.1.61
   D-3-Hydroxyhexanoyl-[acp] <=> H2O + (2E)-Hexenoyl-[acp]  (cytosol)
   Genes: NZ_CP035385_1_1605070_1604555 or NZ_CP035385_1_2785004_2783322 or NZ_CP035385_1_828106_828558

12. Hexanoyl-[acyl-carrier protein]:oxoacyl- and enoyl-reducing and thioester-hydrolysing), EC 2.3.1.86, 2.3.1.85
   H+ + NADPH + (2E)-Hexenoyl-[acp] => NADP + Hexanoyl-ACP  (cytosol)
   Genes: NZ_CP035385_1_2596320_2597096 or NZ_CP035385_1_2785004_2783322

13. hexanoyl-[acyl-carrier protein]:malonyl-[acyl-carrier-protein] C-acyltransferase (decarboxylating), EC 2.3.1.179, 2.3.1.41
   H+ + Hexanoyl-ACP + Malonyl-acyl-carrierprotein- => CO2 + 3-oxooctanoyl-acp + ACP  (cytosol)
   Genes: NZ_CP035385_1_1709717_1710667 or NZ_CP035385_1_1712845_1714083 or NZ_CP035385_1_2785004_2783322 or NZ_CP035385_1_3328157_3326952 or NZ_CP035385_1_4512008_4513222

14. (3R)-3-Hydroxyoctanoyl-[acyl-carrier-protein]:NADP+ oxidoreductase, EC 1.1.1.100
   NADP + (R)-3-Hydroxyoctanoyl-[acyl-carrier protein] <=> H+ + NADPH + 3-oxooctanoyl-acp  (cytosol)
   Genes: NZ_CP035385_1_1711628_1712359 or NZ_CP035385_1_2785004_2783322

15. (3R)-3-Hydroxypalmitoyl-[acyl-carrier-protein] hydro-lyase, EC 4.2.1.59, 4.2.1.58, 4.2.1.60, 4.2.1.61
   R-3-hydroxypalmitoyl-acyl-carrierprotein- <=> H2O + (2E)-Hexadecenoyl-[acp]  (cytosol)
   Genes: NZ_CP035385_1_1605070_1604555 or NZ_CP035385_1_2785004_2783322 or NZ_CP035385_1_828106_828558

16. trans hexadecenoyl-[acp] reductase (NADPH, B-specific), EC 1.3.1.39, 1.3.1.10
   H+ + NADPH + (2E)-Hexadecenoyl-[acp] <=> NADP + Palmitoyl-ACP  (cytosol)
   Genes: NZ_CP035385_1_2596320_2597096

17. 3-oxoacyl-[acyl-carrier-protein] synthase (n-C18:0), EC 2.3.1.179, 2.3.1.41
   H+ + Malonyl-acyl-carrierprotein- + Palmitoyl-ACP => CO2 + ACP + 3-Oxooctadecanoyl-[acyl-carrier protein]  (cytosol)
   Genes: NZ_CP035385_1_1712845_1714083 or NZ_CP035385_1_3328157_3326952 or NZ_CP035385_1_4512008_4513222

18. 3-oxoacyl-[acyl-carrier-protein] reductase (n-C18:0), EC 1.1.1.100
   H+ + NADPH + 3-Oxooctadecanoyl-[acyl-carrier protein] <=> NADP + R-3-Hydroxyoctadecanoyl-acyl-carrierprotein-  (cytosol)
   Genes: NZ_CP035385_1_1711628_1712359

19. 3-hydroxyacyl-[acyl-carrier-protein] dehydratase (n-C18:0), EC 4.2.1.59, 4.2.1.58, 4.2.1.60, 4.2.1.61
   R-3-Hydroxyoctadecanoyl-acyl-carrierprotein- => H2O + trans-octadec-2-enoyl-[acyl-carrier protein]  (cytosol)
   Genes: NZ_CP035385_1_1605070_1604555 or NZ_CP035385_1_828106_828558

20. (3R)-3-Hydroxybutanoyl-[acyl-carrier-protein] hydro-lyase, EC 4.2.1.59, 4.2.1.58, 4.2.1.60, 4.2.1.61
   (R)-3-Hydroxyoctanoyl-[acyl-carrier protein] => H2O + (2E)-Octenoyl-[acp]  (cytosol)
   Genes: NZ_CP035385_1_1605070_1604555 or NZ_CP035385_1_2785004_2783322 or NZ_CP035385_1_828106_828558

21. Octanoyl-[acyl-carrier protein]:malonyl-CoA C-acyltransferase(decarboxylating, oxoacyl- and enoyl-reducing and thioester-hydrolysing), EC 2.3.1.86, 2.3.1.85
   H+ + NADPH + (2E)-Octenoyl-[acp] => NADP + Octanoyl-ACP  (cytosol)
   Genes: NZ_CP035385_1_2596320_2597096 or NZ_CP035385_1_2785004_2783322

22. Octanoyl-[acyl-carrier protein]:malonyl-[acyl-carrier-protein] C-acyltransferase (decarboxylating), EC 2.3.1.179, 2.3.1.41
   H+ + Octanoyl-ACP + Malonyl-acyl-carrierprotein- => CO2 + 3-oxodecanoyl-acp + ACP  (cytosol)
   Genes: NZ_CP035385_1_1709717_1710667 or NZ_CP035385_1_1712845_1714083 or NZ_CP035385_1_2785004_2783322 or NZ_CP035385_1_3328157_3326952 or NZ_CP035385_1_4512008_4513222

23. (3R)-3-Hydroxydecanoyl-[acyl-carrier-protein]:NADP+ oxidoreductase, EC 1.1.1.100
   H+ + NADPH + 3-oxodecanoyl-acp => NADP + (R)-3-Hydroxydecanoyl-[acyl-carrier protein]  (cytosol)
   Genes: NZ_CP035385_1_1711628_1712359 or NZ_CP035385_1_2785004_2783322

24. (3R)-3-Hydroxybutanoyl-[acyl-carrier-protein] hydro-lyase, EC 4.2.1.59, 4.2.1.58, 4.2.1.60, 4.2.1.61
   (R)-3-Hydroxydecanoyl-[acyl-carrier protein] <=> H2O + (2E)-Decenoyl-[acp]  (cytosol)
   Genes: NZ_CP035385_1_1605070_1604555 or NZ_CP035385_1_2785004_2783322 or NZ_CP035385_1_828106_828558

25. fatty-acyl-ACP hydrolase, EC 3.1.2.14
   H2O + Octanoyl-ACP => H+ + ACP + octanoate  (cytosol)
   Genes: NZ_CP035385_1_1106797_1106177

26. octanoyl-CoA ligase, EC 6.2.1.3
   ATP + CoA + octanoate => PPi + H+ + AMP + Octanoyl-CoA  (cytosol)

27. (3R)-3-Hydroxypalmitoyl-[acyl-carrier-protein] hydro-lyase, EC 4.2.1.59, 4.2.1.58, 4.2.1.60, 4.2.1.61
   HMA <=> H2O + (2E)-Tetradecenoyl-[acp]  (cytosol)
   Genes: NZ_CP035385_1_1605070_1604555 or NZ_CP035385_1_2785004_2783322 or NZ_CP035385_1_828106_828558

28. (3R)-3-Hydroxypalmitoyl-[acyl-carrier-protein]:NADP+ oxidoreductase, EC 1.1.1.100
   NADP + R-3-hydroxypalmitoyl-acyl-carrierprotein- <=> H+ + NADPH + 3-oxohexadecanoyl-acp  (cytosol)
   Genes: NZ_CP035385_1_1711628_1712359 or NZ_CP035385_1_2785004_2783322

29. (3R)-3-Hydroxyhexanoyl-[acyl-carrier-protein]:NADP+ oxidoreductase, EC 1.1.1.100
   NADP + D-3-Hydroxyhexanoyl-[acp] <=> H+ + NADPH + 3-Oxohexanoyl-[acp]  (cytosol)
   Genes: NZ_CP035385_1_1711628_1712359 or NZ_CP035385_1_2785004_2783322

30. (3R)-3-Hydroxybutanoyl-[acyl-carrier protein]:NADP+ oxidoreductase, EC 1.1.1.100
   NADP + (R)-3-Hydroxybutanoyl-[acyl-carrier protein] <=> H+ + NADPH + Acetoacetyl-ACP  (cytosol)
   Genes: NZ_CP035385_1_1711628_1712359 or NZ_CP035385_1_2785004_2783322

31. (3R)-3-Hydroxydodecanoyl-[acyl-carrier-protein]:NADP+ oxidoreductase, EC 1.1.1.100
   NADP + D-3-Hydroxydodecanoyl-[acp] <=> H+ + NADPH + 3-oxododecanoyl-acp  (cytosol)
   Genes: NZ_CP035385_1_1711628_1712359 or NZ_CP035385_1_2785004_2783322

32. (3R)-3-Hydroxytetradecanoyl-[acyl-carrier-protein]:NADP+ oxidoreductase, EC 1.1.1.100
   NADP + HMA <=> H+ + NADPH + 3-oxotetradecanoyl-acp  (cytosol)
   Genes: NZ_CP035385_1_1711628_1712359 or NZ_CP035385_1_2785004_2783322

33. Tetradecanoyl-[acyl-carrier protein]:malonyl-[acyl-carrier-protein] C-acyltransferase (decarboxylating), EC 2.3.1.179, 2.3.1.41
   H+ + Myristoyl-ACP + Malonyl-acyl-carrierprotein- => CO2 + 3-oxohexadecanoyl-acp + ACP  (cytosol)
   Genes: NZ_CP035385_1_1709717_1710667 or NZ_CP035385_1_1712845_1714083 or NZ_CP035385_1_2785004_2783322 or NZ_CP035385_1_3328157_3326952 or NZ_CP035385_1_4512008_4513222

34. butyryl-[acyl-carrier protein]:malonyl-[acyl-carrier-protein] C-acyltransferase (decarboxylating), EC 2.3.1.179, 2.3.1.41
   H+ + Butyryl-ACP + Malonyl-acyl-carrierprotein- => CO2 + 3-Oxohexanoyl-[acp] + ACP  (cytosol)
   Genes: NZ_CP035385_1_1709717_1710667 or NZ_CP035385_1_1712845_1714083 or NZ_CP035385_1_2785004_2783322 or NZ_CP035385_1_3328157_3326952 or NZ_CP035385_1_4512008_4513222

35. Acyl-[acyl-carrier-protein]:malonyl-[acyl-carrier-protein] C-acyltransferase (decarboxylating), EC 2.3.1.179, 2.3.1.41
   H+ + Malonyl-acyl-carrierprotein- + Acetyl-ACP => CO2 + Acetoacetyl-ACP + ACP  (cytosol)
   Genes: NZ_CP035385_1_1709717_1710667 or NZ_CP035385_1_1712845_1714083 or NZ_CP035385_1_2785004_2783322 or NZ_CP035385_1_3328157_3326952 or NZ_CP035385_1_4512008_4513222

36. Decanoyl-[acyl-carrier protein]:malonyl-[acyl-carrier-protein] C-acyltransferase (decarboxylating), EC 2.3.1.179, 2.3.1.41
   H+ + Decanoyl-ACP + Malonyl-acyl-carrierprotein- => CO2 + 3-oxododecanoyl-acp + ACP  (cytosol)
   Genes: NZ_CP035385_1_1709717_1710667 or NZ_CP035385_1_1712845_1714083 or NZ_CP035385_1_2785004_2783322 or NZ_CP035385_1_3328157_3326952 or NZ_CP035385_1_4512008_4513222

37. Dodecanoyl-[acyl-carrier protein]: malonyl-CoA C-acyltransferase(decarboxylating, oxoacyl- and enoyl-reducing and thioester-hydrolysing), EC 2.3.1.86, 2.3.1.85
   H+ + NADPH + (2E)-Dodecenoyl-[acp] => NADP + Dodecanoyl-ACP  (cytosol)
   Genes: NZ_CP035385_1_2596320_2597096 or NZ_CP035385_1_2785004_2783322

38. dodecanoyl-[acyl-carrier-protein]:malonyl-[acyl-carrier-protein] C-acyltransferase (decarboxylating), EC 2.3.1.179, 2.3.1.41
   H+ + Dodecanoyl-ACP + Malonyl-acyl-carrierprotein- => CO2 + 3-oxotetradecanoyl-acp + ACP  (cytosol)
   Genes: NZ_CP035385_1_1709717_1710667 or NZ_CP035385_1_1712845_1714083 or NZ_CP035385_1_2785004_2783322 or NZ_CP035385_1_3328157_3326952 or NZ_CP035385_1_4512008_4513222

39. Dodecanoyl-[acyl-carrier-protein] hydrolase, EC 3.1.2.14
   H2O + Dodecanoyl-ACP => H+ + ACP + ddca  (cytosol)
   Genes: NZ_CP035385_1_1099935_1097443 or NZ_CP035385_1_1106797_1106177

40. acyl-coenzyme A ligase, EC 6.2.1.3
   ATP + CoA + ddca => PPi + H+ + AMP + Lauroyl-CoA  (cytosol)

41. Acyl-[acyl-carrier protein]:NADP+ oxidoreductase (A-specific), EC 1.3.1.39, 1.3.1.10
   H+ + NADPH + trans-2,3-Dehydroacyl-[acyl-carrier protein] => NADP + Acyl-[acyl-carrier protein]  (cytosol)
   Genes: NZ_CP035385_1_2596320_2597096

42. (3R)-3-Hydroxypalmitoyl-[acyl-carrier protein] hydro-lyase, EC 4.2.1.59, 4.2.1.58, 4.2.1.60, 4.2.1.61
   R-3-hydroxypalmitoyl-acyl-carrierprotein- <=> H2O + 2-Hexadecenoyl-[acyl-carrier protein]  (cytosol)
   Genes: NZ_CP035385_1_1605070_1604555 or NZ_CP035385_1_828106_828558

43. 3-oxoacyl-[acyl-carrier-protein] synthase (n-C12:1), EC 2.3.1.179, 2.3.1.41
   H+ + Malonyl-acyl-carrierprotein- + cis-dec-3-enoyl-[acyl-carrier protein] => CO2 + ACP + 3-oxo-cis-dodec-5-enoyl-[acyl-carrier protein]  (cytosol)
   Genes: NZ_CP035385_1_1712845_1714083 or NZ_CP035385_1_3328157_3326952 or NZ_CP035385_1_4512008_4513222

44. 3-oxoacyl-[acyl-carrier-protein] reductase (n-C12:1), EC 1.1.1.100
   H+ + NADPH + 3-oxo-cis-dodec-5-enoyl-[acyl-carrier protein] <=> NADP + (R)-3-hydroxy-cis-dodec-5-enoyl-[acyl-carrier protein]  (cytosol)
   Genes: NZ_CP035385_1_1711628_1712359

45. 3-hydroxyacyl-[acyl-carrier-protein] dehydratase (n-C12:1), EC 4.2.1.59, 4.2.1.58, 4.2.1.60, 4.2.1.61
   (R)-3-hydroxy-cis-dodec-5-enoyl-[acyl-carrier protein] => H2O + trans-3-cis-5-dodecenoyl-[acyl-carrier protein]  (cytosol)
   Genes: NZ_CP035385_1_1605070_1604555 or NZ_CP035385_1_828106_828558

46. 3-oxoacyl-[acyl-carrier-protein] synthase (n-C14:1), EC 2.3.1.179, 2.3.1.41
   H+ + Malonyl-acyl-carrierprotein- + cis-dodec-5-enoyl-[acyl-carrier protein] => CO2 + ACP + 3-oxo-cis-myristol-7-eoyl-[acyl-carrier protein]  (cytosol)
   Genes: NZ_CP035385_1_1712845_1714083 or NZ_CP035385_1_3328157_3326952 or NZ_CP035385_1_4512008_4513222

47. 3-oxoacyl-[acyl-carrier-protein] reductase (n-C14:1), EC 1.1.1.100
   H+ + NADPH + 3-oxo-cis-myristol-7-eoyl-[acyl-carrier protein] <=> NADP + (R)-3-hydroxy-cis-myristol-7-eoyl-[acyl-carrier protein]  (cytosol)
   Genes: NZ_CP035385_1_1711628_1712359

48. 3-hydroxyacyl-[acyl-carrier-protein] dehydratase (n-C14:1), EC 4.2.1.59, 4.2.1.58, 4.2.1.60, 4.2.1.61
   (R)-3-hydroxy-cis-myristol-7-eoyl-[acyl-carrier protein] => H2O + trans-3-cis-7-myristoleoyl-[acyl-carrier protein]  (cytosol)
   Genes: NZ_CP035385_1_1605070_1604555 or NZ_CP035385_1_828106_828558

49. 3-oxoacyl-[acyl-carrier-protein] synthase (n-C16:1), EC 2.3.1.179, 2.3.1.41
   H+ + Malonyl-acyl-carrierprotein- + Tetradecenoyl-ACP => CO2 + ACP + 3-oxo-cis-palm-9-eoyl-[acyl-carrier protein]  (cytosol)
   Genes: NZ_CP035385_1_1712845_1714083 or NZ_CP035385_1_3328157_3326952 or NZ_CP035385_1_4512008_4513222

50. 3-oxoacyl-[acyl-carrier-protein] reductase (n-C16:1), EC 1.1.1.100
   H+ + NADPH + 3-oxo-cis-palm-9-eoyl-[acyl-carrier protein] <=> NADP + (R)-3-hydroxy-cis-palm-9-eoyl-[acyl-carrier protein]  (cytosol)
   Genes: NZ_CP035385_1_1711628_1712359

51. 3-hydroxyacyl-[acyl-carrier-protein] dehydratase (n-C16:1), EC 4.2.1.59, 4.2.1.58, 4.2.1.60, 4.2.1.61
   (R)-3-hydroxy-cis-palm-9-eoyl-[acyl-carrier protein] => H2O + trans-3-cis-9-palmitoleoyl-[acyl-carrier protein]  (cytosol)
   Genes: NZ_CP035385_1_1605070_1604555 or NZ_CP035385_1_828106_828558

52. 3-oxoacyl-[acyl-carrier-protein] synthase (n-C18:1), EC 2.3.1.179, 2.3.1.41
   H+ + Malonyl-acyl-carrierprotein- + Hexadecenoyl-ACP => CO2 + ACP + 3-oxo-cis-vacc-11-enoyl-[acyl-carrier protein]  (cytosol)
   Genes: NZ_CP035385_1_1712845_1714083 or NZ_CP035385_1_3328157_3326952 or NZ_CP035385_1_4512008_4513222

53. 3-oxoacyl-[acyl-carrier-protein] reductase (n-C18:1), EC 1.1.1.100
   H+ + NADPH + 3-oxo-cis-vacc-11-enoyl-[acyl-carrier protein] <=> NADP + (R)-3-hydroxy-cis-vacc-11-enoyl-[acyl-carrier protein]  (cytosol)
   Genes: NZ_CP035385_1_1711628_1712359

54. 3-hydroxyacyl-[acyl-carrier-protein] dehydratase (n-C18:1), EC 4.2.1.59, 4.2.1.58, 4.2.1.60, 4.2.1.61
   (R)-3-hydroxy-cis-vacc-11-enoyl-[acyl-carrier protein] => H2O + trans-3-cis-11-vacceoyl-[acyl-carrier protein]  (cytosol)
   Genes: NZ_CP035385_1_1605070_1604555 or NZ_CP035385_1_828106_828558

55. fatty-acyl-ACP hydrolase, EC 3.1.2.14
   H2O + Decanoyl-ACP => H+ + ACP + Decanoate  (cytosol)
   Genes: NZ_CP035385_1_1106797_1106177

56. fatty-acid--CoA ligase (decanoate), peroxisomal, EC 6.2.1.3
   ATP + CoA + Decanoate => PPi + H+ + AMP + Decanoyl-CoA  (cytosol)

57. fatty-acyl-ACP hydrolase, EC 3.1.2.14
   H2O + Myristoyl-ACP => H+ + ACP + Myristic acid  (cytosol)
   Genes: NZ_CP035385_1_1106797_1106177

58. acyl-coenzyme A ligase, EC 6.2.1.3
   ATP + CoA + Myristic acid => PPi + H+ + AMP + Myristoyl-CoA  (cytosol)

59. fatty-acid-CoA ligase (decanoate transport via vectoral Co-A coupling), EC 6.2.1.3
   ATP [cytosol] + CoA [cytosol] + H+ [extracellular space] + Decanoate [extracellular space] => PPi [cytosol] + 2 H+ [cytosol] + AMP [cytosol] + Decanoyl-CoA [cytosol]

60. fatty-acid-CoA ligase (dodecanoate transport via vectoral Co-A coupling), EC 6.2.1.3
   ATP [cytosol] + CoA [cytosol] + H+ [extracellular space] + ddca [extracellular space] => PPi [cytosol] + 2 H+ [cytosol] + AMP [cytosol] + Lauroyl-CoA [cytosol]

61. fatty-acid-CoA ligase (tetradecanoate transport via vectoral Co-A coupling), EC 6.2.1.3
   ATP [cytosol] + CoA [cytosol] + H+ [extracellular space] + Myristic acid [extracellular space] => PPi [cytosol] + 2 H+ [cytosol] + AMP [cytosol] + Myristoyl-CoA [cytosol]

62. fatty-acid-CoA ligase (tetradecenoate transport via vectoral Co-A coupling), EC 6.2.1.3
   ATP [cytosol] + CoA [cytosol] + H+ [extracellular space] + tetradecenoate [extracellular space] => PPi [cytosol] + H+ [cytosol] + AMP [cytosol] + Tetradecenoyl-CoA [cytosol]

63. fatty-acid-CoA ligase (hexadecanoate transport via vectoral Co-A coupling), EC 6.2.1.3
   ATP [cytosol] + CoA [cytosol] + H+ [extracellular space] + Palmitate [extracellular space] => PPi [cytosol] + 2 H+ [cytosol] + AMP [cytosol] + Palmitoyl-CoA [cytosol]

64. fatty-acid-CoA ligase (hexadecenoate transport via vectoral Co-A coupling), EC 6.2.1.3
   ATP [cytosol] + CoA [cytosol] + H+ [extracellular space] + hexadecenoate [extracellular space] => PPi [cytosol] + H+ [cytosol] + AMP [cytosol] + Hexadecenoyl-CoA [cytosol]

65. fatty-acid-CoA ligase (octadecanoate transport via vectoral Co-A coupling), EC 6.2.1.3
   ATP [cytosol] + CoA [cytosol] + H+ [extracellular space] + ocdca [extracellular space] => PPi [cytosol] + 2 H+ [cytosol] + AMP [cytosol] + strcoa [cytosol]

66. fatty-acid-CoA ligase (octadecenoate transport via vectoral Co-A coupling), EC 6.2.1.3
   ATP [cytosol] + CoA [cytosol] + H+ [extracellular space] + octadecenoate [extracellular space] => PPi [cytosol] + H+ [cytosol] + AMP [cytosol] + Octadecenoyl-CoA [cytosol]

67. fatty-acid-CoA ligase (hexanoate transport via vectoral Co-A coupling), EC 6.2.1.3
   ATP [cytosol] + CoA [cytosol] + H+ [extracellular space] + Hexanoate [extracellular space] => PPi [cytosol] + 2 H+ [cytosol] + AMP [cytosol] + Hexanoyl-CoA [cytosol]

68. fatty-acid-CoA ligase (octanoate transport via vectoral Co-A coupling), EC 6.2.1.3
   ATP [cytosol] + CoA [cytosol] + H+ [extracellular space] + octanoate [extracellular space] => PPi [cytosol] + 2 H+ [cytosol] + AMP [cytosol] + Octanoyl-CoA [cytosol]

69. fatty-acid--CoA ligase (octadecynoate), EC 6.2.1.3
   ATP + CoA + octadecynoate => PPi + AMP + Octadecynoyl-CoA  (cytosol)

70. fatty-acyl-ACP hydrolase, EC 3.1.2.14
   H2O + Octadecanoyl-ACP => H+ + ACP + ocdca  (cytosol)
   Genes: NZ_CP035385_1_1106797_1106177

71. acyl-coenzyme A ligase, EC 6.2.1.3
   ATP + CoA + ocdca => PPi + H+ + AMP + strcoa  (cytosol)

72. fatty-acid--CoA ligase (Iso-C16:1), EC 6.2.1.3
   ATP + CoA + Fatty acid (Iso-C16:1) <=> PPi + H+ + AMP + Iso-C16:1 CoA  (cytosol)

73. fatty-acid--CoA ligase (anteiso-C17:1), EC 6.2.1.3
   ATP + CoA + Fatty acid (Anteiso-C17:1) <=> PPi + H+ + AMP + Anteiso-C17:1 CoA  (cytosol)

74. fatty-acid--CoA ligase (Iso-C17:1), EC 6.2.1.3
   ATP + CoA + Fatty acid (Iso-C17:1) <=> PPi + H+ + AMP + Iso-C17:1 CoA  (cytosol)

75. fatty-acid--CoA ligase (Iso-C14:0), EC 6.2.1.3
   ATP + CoA + fa1 => PPi + AMP + Iso-C14:0 CoA  (cytosol)

76. fatty-acid--CoA ligase (anteiso-C15:0), EC 6.2.1.3
   ATP + CoA + fa4 => PPi + AMP + Anteiso-C15:0 CoA  (cytosol)

77. fatty-acid--CoA ligase (Iso-C15:0), EC 6.2.1.3
   ATP + CoA + fa3 => PPi + AMP + Iso-C15:0 CoA  (cytosol)

78. fatty-acid--CoA ligase (Iso-C16:0), EC 6.2.1.3
   ATP + CoA + fa6 => PPi + AMP + Iso-C16:0 CoA  (cytosol)

79. fatty-acid--CoA ligase (Iso-C17:0), EC 6.2.1.3
   ATP + CoA + fa11 => PPi + AMP + Iso-C17:0 CoA  (cytosol)

80. acyl coa transferase (c18:1(c9)), EC 6.2.1.3
   ATP + CoA + Oleate => PPi + H+ + AMP + cis-octadec-9-enoyl-coa  (cytosol)

81. b-ketoacyl synthetase (Iso-C14:0), EC 2.3.1.179, 2.3.1.41
   12 H+ + 8 NADPH + 4 Malonyl-acyl-carrierprotein- + Iso-C6:0 ACP => 4 H2O + 4 CO2 + 8 NADP + 4 ACP + Iso-C14:0 ACP  (cytosol)
   Genes: NZ_CP035385_1_1712845_1714083 or NZ_CP035385_1_3328157_3326952 or NZ_CP035385_1_4512008_4513222

82. b-ketoacyl synthetase (Iso-C15:0), EC 2.3.1.179, 2.3.1.41
   12 H+ + 8 NADPH + 4 Malonyl-acyl-carrierprotein- + Iso-C7:0 ACP => 4 H2O + 4 CO2 + 8 NADP + 4 ACP + iso-C15:0 ACP  (cytosol)
   Genes: NZ_CP035385_1_1712845_1714083 or NZ_CP035385_1_3328157_3326952 or NZ_CP035385_1_4512008_4513222

83. b-ketoacyl synthetase (C15:0), EC 2.3.1.179, 2.3.1.41
   15 H+ + 10 NADPH + 5 Malonyl-acyl-carrierprotein- + Fatty Acid (n-C5:0 ACP) => 5 H2O + 5 CO2 + 10 NADP + 5 ACP + pentadecanoyl-ACP (n-C15:0ACP)  (cytosol)
   Genes: NZ_CP035385_1_1712845_1714083 or NZ_CP035385_1_3328157_3326952 or NZ_CP035385_1_4512008_4513222

84. b-ketoacyl synthetase (Iso-C16:0), EC 2.3.1.179, 2.3.1.41
   15 H+ + 10 NADPH + 5 Malonyl-acyl-carrierprotein- + Iso-C6:0 ACP => 5 H2O + 5 CO2 + 10 NADP + 5 ACP + Iso-C16:0 ACP  (cytosol)
   Genes: NZ_CP035385_1_1712845_1714083 or NZ_CP035385_1_3328157_3326952 or NZ_CP035385_1_4512008_4513222

85. b-ketoacyl synthetase (C17:0), EC 2.3.1.179, 2.3.1.41
   18 H+ + 12 NADPH + 6 Malonyl-acyl-carrierprotein- + Fatty Acid (n-C5:0 ACP) => 6 H2O + 6 CO2 + 12 NADP + 6 ACP + heptadecanoyl-ACP (n-C17:0ACP)  (cytosol)
   Genes: NZ_CP035385_1_1712845_1714083 or NZ_CP035385_1_3328157_3326952 or NZ_CP035385_1_4512008_4513222

86. RXN-9548, EC 3.1.2.14
   H2O + Stearoyl-[acyl-carrier protein] => H+ + ACP + ocdca  (cytosol)
   Genes: NZ_CP035385_1_1106797_1106177

Genes: NZ_CP035385_1_1605070_1604555, NZ_CP035385_1_828106_828558, NZ_CP035385_1_2785004_2783322, NZ_CP035385_1_1711628_1712359, NZ_CP035385_1_1709717_1710667, NZ_CP035385_1_1712845_1714083, NZ_CP035385_1_3328157_3326952, NZ_CP035385_1_4512008_4513222, NZ_CP035385_1_2596320_2597096, NZ_CP035385_1_1099935_1097443, NZ_CP035385_1_1106797_1106177